Carnobacterium_maltaromaticum_A40_bc84_testmultiplegenomes (TheMEMOLab/SalmonMicrobialGenomeAtlas_SMGA): Amino sugar and nucleotide sugar metabolism
Organism: Carnobacterium maltaromaticum
11 reactions and 23 genes.
The model file names no subsystems; reactions are grouped by the subsystem or pathway that their identifiers have in BiGG, VMH, KEGG or MetaCyc, so a group may be only a fragment of its pathway.

1. D Glucosamine 1 phosphate 1 6 phosphomutase (R_rxn01485), EC 5.4.2.10
   D-Glucosamine 1-phosphate <=> D-Glucosamine 6-phosphate  (cytosol)
   Genes: Carnobacterium_maltaromaticum_A40_bc84__testmultiplegenomes.RAST.CDS.3005 or Carnobacterium_maltaromaticum_A40_bc84__testmultiplegenomes.RAST.CDS.748 or Carnobacterium_maltaromaticum_A40_bc84__testmultiplegenomes.RAST.CDS.3004

2. D glucosamine 6 phosphate aminohydrolase ketol isomerizing (R_rxn00552), EC 3.5.99.6
   H2O + D-Glucosamine 6-phosphate => Ammonium + D-Fructose 6-phosphate  (cytosol)
   Genes: Carnobacterium_maltaromaticum_A40_bc84__testmultiplegenomes.RAST.CDS.3053

3. N Acetyl D glucosamine 6 phosphate amidohydrolase (R_rxn01484), EC 3.5.1.25
   H2O + N-Acetyl-D-glucosamine 6-phosphate <=> Acetate + D-Glucosamine 6-phosphate  (cytosol)
   Genes: (Carnobacterium_maltaromaticum_A40_bc84__testmultiplegenomes.RAST.CDS.473 or Carnobacterium_maltaromaticum_A40_bc84__testmultiplegenomes.RAST.CDS.3054 or Carnobacterium_maltaromaticum_A40_bc84__testmultiplegenomes.RAST.CDS.474) or (Carnobacterium_maltaromaticum_A40_bc84__testmultiplegenomes.RAST.CDS.2745 or Carnobacterium_maltaromaticum_A40_bc84__testmultiplegenomes.RAST.CDS.2744)

4. UDP N acetylmuramate NADP plus oxidoreductase (R_rxn02285), EC 1.1.1.158, 1.3.1.98
   NADP+ + UDP-N-acetylmuramate <=> H+ + NADPH + UDP-N-acetyl-3-O-(1-carboxyvinyl)-D-glucosamine  (cytosol)
   Genes: Carnobacterium_maltaromaticum_A40_bc84__testmultiplegenomes.RAST.CDS.3669

5. Acetyl CoA D glucosamine 1 phosphate N acetyltransferase (R_rxn03638), EC 2.3.1.157
   Acetyl-CoA + D-Glucosamine 1-phosphate => H+ + CoA + N-Acetyl-D-glucosamine 1-phosphate  (cytosol)
   Genes: (Carnobacterium_maltaromaticum_A40_bc84__testmultiplegenomes.RAST.CDS.544 or Carnobacterium_maltaromaticum_A40_bc84__testmultiplegenomes.RAST.CDS.545) and (Carnobacterium_maltaromaticum_A40_bc84__testmultiplegenomes.RAST.CDS.544 or Carnobacterium_maltaromaticum_A40_bc84__testmultiplegenomes.RAST.CDS.545)

6. UTP N acetyl alpha D glucosamine 1 phosphate uridylyltransferase (R_rxn00293), EC 2.7.7.23
   UTP + N-Acetyl-D-glucosamine 1-phosphate => Diphosphate + UDP-N-acetyl-D-glucosamine  (cytosol)
   Genes: (Carnobacterium_maltaromaticum_A40_bc84__testmultiplegenomes.RAST.CDS.545 or Carnobacterium_maltaromaticum_A40_bc84__testmultiplegenomes.RAST.CDS.544) and (Carnobacterium_maltaromaticum_A40_bc84__testmultiplegenomes.RAST.CDS.544 or Carnobacterium_maltaromaticum_A40_bc84__testmultiplegenomes.RAST.CDS.545)

7. UDP N acetyl D glucosamine 2 epimerase (R_rxn00292), EC 3.2.1.183, 5.1.3.14
   H2O + UDP-N-acetyl-D-glucosamine => UDP + N-Acetyl-D-mannosamine  (cytosol)
   Genes: Carnobacterium_maltaromaticum_A40_bc84__testmultiplegenomes.RAST.CDS.2816 or Carnobacterium_maltaromaticum_A40_bc84__testmultiplegenomes.RAST.CDS.51

8. ATP N acyl D mannosamine 6 phosphotransferase (R_rxn01951), EC 2.7.1.60
   ATP + N-Acetyl-D-mannosamine => ADP + H+ + N-Acetyl-D-mannosamine 6-phosphate  (cytosol)
   Genes: Carnobacterium_maltaromaticum_A40_bc84__testmultiplegenomes.RAST.CDS.3381 or Carnobacterium_maltaromaticum_A40_bc84__testmultiplegenomes.RAST.CDS.3380

9. UDP N acetyl D glucosamine 2 epimerase (R_rxn00297), EC 5.1.3.14
   UDP-N-acetyl-D-glucosamine <=> UDP-N-acetyl-D-mannosamine  (cytosol)
   Genes: Carnobacterium_maltaromaticum_A40_bc84__testmultiplegenomes.RAST.CDS.2816 or Carnobacterium_maltaromaticum_A40_bc84__testmultiplegenomes.RAST.CDS.51

10. Phosphoenolpyruvate UDP N acetyl D glucosamine 1 carboxyvinyl transferase (R_rxn00461), EC 2.5.1.7
   Phosphoenolpyruvate + UDP-N-acetyl-D-glucosamine => Phosphate + UDP-N-acetyl-3-O-(1-carboxyvinyl)-D-glucosamine  (cytosol)
   Genes: Carnobacterium_maltaromaticum_A40_bc84__testmultiplegenomes.RAST.CDS.3185 or Carnobacterium_maltaromaticum_A40_bc84__testmultiplegenomes.RAST.CDS.949 or Carnobacterium_maltaromaticum_A40_bc84__testmultiplegenomes.RAST.CDS.948

11. N acetylmuramate 6 phosphate hydro lyase N acetyl D glucosamine 6 phosphate forming (R_rxn08044), EC 4.2.1.126
   H2O + N-acetylmuramate 6-phosphate <=> H+ + D-Lactate + N-Acetyl-D-glucosamine 6-phosphate  (cytosol)
   Genes: Carnobacterium_maltaromaticum_A40_bc84__testmultiplegenomes.RAST.CDS.774 or Carnobacterium_maltaromaticum_A40_bc84__testmultiplegenomes.RAST.CDS.773 or Carnobacterium_maltaromaticum_A40_bc84__testmultiplegenomes.RAST.CDS.828 or Carnobacterium_maltaromaticum_A40_bc84__testmultiplegenomes.RAST.CDS.827

Genes: Carnobacterium_maltaromaticum_A40_bc84__testmultiplegenomes.RAST.CDS.2816, Carnobacterium_maltaromaticum_A40_bc84__testmultiplegenomes.RAST.CDS.51, Carnobacterium_maltaromaticum_A40_bc84__testmultiplegenomes.RAST.CDS.545, Carnobacterium_maltaromaticum_A40_bc84__testmultiplegenomes.RAST.CDS.544, Carnobacterium_maltaromaticum_A40_bc84__testmultiplegenomes.RAST.CDS.3185, Carnobacterium_maltaromaticum_A40_bc84__testmultiplegenomes.RAST.CDS.949, Carnobacterium_maltaromaticum_A40_bc84__testmultiplegenomes.RAST.CDS.948, Carnobacterium_maltaromaticum_A40_bc84__testmultiplegenomes.RAST.CDS.3053, Carnobacterium_maltaromaticum_A40_bc84__testmultiplegenomes.RAST.CDS.473, Carnobacterium_maltaromaticum_A40_bc84__testmultiplegenomes.RAST.CDS.3054, Carnobacterium_maltaromaticum_A40_bc84__testmultiplegenomes.RAST.CDS.474, Carnobacterium_maltaromaticum_A40_bc84__testmultiplegenomes.RAST.CDS.2745, Carnobacterium_maltaromaticum_A40_bc84__testmultiplegenomes.RAST.CDS.2744, Carnobacterium_maltaromaticum_A40_bc84__testmultiplegenomes.RAST.CDS.3005, Carnobacterium_maltaromaticum_A40_bc84__testmultiplegenomes.RAST.CDS.748, Carnobacterium_maltaromaticum_A40_bc84__testmultiplegenomes.RAST.CDS.3004, Carnobacterium_maltaromaticum_A40_bc84__testmultiplegenomes.RAST.CDS.3381, Carnobacterium_maltaromaticum_A40_bc84__testmultiplegenomes.RAST.CDS.3380, Carnobacterium_maltaromaticum_A40_bc84__testmultiplegenomes.RAST.CDS.3669, Carnobacterium_maltaromaticum_A40_bc84__testmultiplegenomes.RAST.CDS.774, Carnobacterium_maltaromaticum_A40_bc84__testmultiplegenomes.RAST.CDS.773, Carnobacterium_maltaromaticum_A40_bc84__testmultiplegenomes.RAST.CDS.828, Carnobacterium_maltaromaticum_A40_bc84__testmultiplegenomes.RAST.CDS.827